# Cardiolipin Biosynthesis CL(16:0/16:0/17:0/a-25:0) (SMP0205919)

Organism: Homo sapiens
Category: Metabolite Pathway / Metabolic

## Summary
Cardiolipin (CL) is an important component of the inner mitochondrial membrane where it constitutes about 20% of the total lipid composition. It is essential for the optimal function of numerous enzymes that are involved in mitochondrial energy metabolism (Wikipedia). Cardiolipin biosynthesis occurs mainly in the mitochondria, but there also exists an alternative synthesis route for CDP-diacylglycerol that takes place in the endoplasmic reticulum. This second route may supplement this pathway. All membrane-localized enzymes are coloured dark green in the image. First, dihydroxyacetone phosphate (or glycerone phosphate) from glycolysis is used by the cytosolic enzyme glycerol-3-phosphate dehydrogenase [NAD(+)] to synthesize sn-glycerol 3-phosphate. Second, the mitochondrial outer membrane enzyme glycerol-3-phosphate acyltransferase esterifies an acyl-group to the sn-1 position of sn-glycerol 3-phosphate to form 1-acyl-sn-glycerol 3-phosphate (lysophosphatidic acid or LPA). Third, the enzyme 1-acyl-sn-glycerol-3-phosphate acyltransferase converts LPA into phosphatidic acid (PA or 1,2-diacyl-sn-glycerol 3-phosphate) by esterifying an acyl-group to the sn-2 position of the glycerol backbone. PA is then transferred to the inner mitochondrial membrane to continue cardiolipin synthesis. Fourth, magnesium-dependent phosphatidate cytidylyltransferase catalyzes the conversion of PA into CDP-diacylglycerol. Fifth, CDP-diacylglycerol--glycerol-3-phosphate 3-phosphatidyltransferase synthesizes phosphatidylglycerophosphate (PGP). Sixth, phosphatidylglycerophosphatase and protein-tyrosine phosphatase dephosphorylates PGP to form phosphatidylglycerol (PG). Last, cardiolipin synthase catalyzes the synthesis of cardiolipin by transferring a phosphatidyl group from a second CDP-diacylglycerol to PG. It requires a divalent metal cation cofactor.

## References
PMID 16678169, PMID 21173190, PMID 22409430, PMID 18238778, PMID 16460752, PMID 24549054, PMID 7772607, PMID 14702039, PMID 17974005